phospholipid biosynthesis CL(16:1(9Z)/16:1(9Z)/18:1(9Z)/14:0) (PW001544)

Organism: Escherichia coli K-12 MG1655
Source: ECMDB

Reactions of these enzymes among the pathway's metabolites
1. Dihydroxyacetone phosphate + Hydrogen Ion + NADPH => NADP + Glycerol 3-phosphate; enzyme: Glycerol-3-phosphate dehydrogenase [NAD(P)+] (gpsA)
2. DG(19:1(9Z)/18:1(9Z)/0:0) + Hydrogen Ion + Cytidine triphosphate => Pyrophosphate + CDP-DG(19:1(9Z)/18:1(9Z)); enzyme: Phosphatidate cytidylyltransferase (cdsA)
3. CDP-DG(19:1(9Z)/18:1(9Z)) + Glycerol 3-phosphate => Hydrogen Ion + Cytidine monophosphate + PGP(18:1(9Z)/18:1(9Z)); enzyme: CDP-diacylglycerol--glycerol-3-phosphate 3-phosphatidyltransferase (pgsA)
4. Water + PGP(16:1(9Z)/16:1(9Z)) => Phosphate + PG(16:1(9Z)/16:1(9Z)); enzyme: Phosphatidylglycerophosphatase A (pgpA), Phosphatidylglycerophosphatase B (pgpB)
5. PS(14:0/18:1(9Z)) + Hydrogen Ion => PE(14:0/18:1(9Z)) + Carbon dioxide; enzyme: Phosphatidylserine decarboxylase proenzyme (psd)
6. PG(16:1(9Z)/16:1(9Z)) + PE(14:0/18:1(9Z)) => Ethanolamine + CL(16:1(9Z)/16:1(9Z)/18:1(9Z)/14:0); enzyme: Cardiolipin synthase C (clsC)

Proteins
1-acyl-sn-glycerol-3-phosphate acyltransferase (plsC, b3018, P26647); Acyl carrier protein (acpP, b1094, P0A6A8); CDP-diacylglycerol--glycerol-3-phosphate 3-phosphatidyltransferase (pgsA, b1912, P0ABF8); CDP-diacylglycerol--serine O-phosphatidyltransferase (pssA, b2585, P23830); Cardiolipin synthase (cls, b1249, P0A6H8); Cardiolipin synthase C (clsC, b1046, P75919); Glycerol-3-phosphate acyltransferase (plsB, b4041, P0A7A7); Glycerol-3-phosphate dehydrogenase [NAD(P)+] (gpsA, b3608, P0A6S7); Phosphatidate cytidylyltransferase (cdsA, b0175, P0ABG1); Phosphatidylglycerophosphatase A (pgpA, b0418, P18200); Phosphatidylglycerophosphatase B (pgpB, b1278, P0A924); Phosphatidylserine decarboxylase proenzyme (psd, b4160, P0A8K1); Putative cardiolipin synthase ybhO (ybhO, b0789, P0AA84)

Metabolites
CDP-DG(19:1(9Z)/18:1(9Z)); CL(16:1(9Z)/16:1(9Z)/18:1(9Z)/14:0); Carbon dioxide; Coenzyme A; Cytidine monophosphate; Cytidine triphosphate; DG(19:1(9Z)/18:1(9Z)/0:0); Dihydroxyacetone phosphate; Ethanolamine; Glycerol; Glycerol 3-phosphate; Hydrogen ion; L-Serine; LPA(18:1(9Z)/0:0); NADP; NADPH; Octadecenoyl-CoA (N-C18:1CoA); PE(14:0/18:1(9Z)); PG(16:1(9Z)/16:1(9Z)); PGP(16:1(9Z)/16:1(9Z)); PGP(18:1(9Z)/18:1(9Z)); PS(14:0/18:1(9Z)); PS(19:iso/18:1(9Z)); Phosphate; Pyrophosphate; Stearoyl-CoA; Water